EMBL GEMs Rhodopseudomonas palustris BisA53, a genome-scale metabolic model of Rhodopseudomonas palustris BisA53: subsystems with one or two reactions
The model file names no subsystems; reactions are grouped by the subsystem or pathway that their identifiers have in BiGG, VMH, KEGG or MetaCyc, so a group may be only a fragment of its pathway.

Benzoate degradation
- CoA + 3-Oxoadipyl-CoA → Acetyl-CoA + Succinyl-CoA in the cytosol. 3-oxoadipyl-CoA thiolase (EC 2.3.1.174), encoded by WP_011661623.1 or WP_011661701.1 or WP_011665218.1.

Urea cycle and metabolism of amino groups
- 4-Aminobutanal + H2O + NADP+ → 4-Aminobutanoate + 2 H+ + NADPH in the cytosol. 4-Aminobutyraldehyde:NAD+ oxidoreductase (EC 1.2.1.3), encoded by WP_011664158.1.

Aminosugars metabolism
- N-Acetyl-D-glucosamine 6-phosphate ⇌ N-Acetyl-D-glucosamine 1-phosphate in the cytosol. Phosphoacetylglucosamine mutase (EC 5.4.2.3), no gene assigned.

Nucleotides
- DAMP + DATP ⇌ 2 DADP in the cytosol. Adenylate kinase (d form), encoded by WP_011664968.1.
- ATP + H+ + Sulfate → Adenosine 5'-phosphosulfate + Diphosphate in the cytosol. Sulfate adenylyltransferase (EC 2.7.7.4), encoded by WP_011661786.1 and WP_011661787.1.

Coenzymes and prosthetic groups
- 5-amino-1-(5-phospho-D-ribosyl)imidazole + H2O → 4-Amino-5-hydroxymethyl-2-methylpyrimidine + Glycolaldehyde + 0.5 O2 + Phosphate in the cytosol. 4 amino 5 hydroxymethyl 2 methylpyrimidine synthetase, encoded by WP_011663496.1.

Stickland Reaction
- 2-Oxoglutarate + D-Alanine ⇌ D-Glutamate + Pyruvate in the cytosol. D-alanine transaminase (EC 2.6.1.21), encoded by WP_011664176.1.

Glycerolipid metabolism
- D-Glyceraldehyde + H+ + NADPH → Glycerol + NADP+ in the cytosol. Alcohol dehydrogenase  glycerol  NADP (EC 1.1.1.72), encoded by WP_011665566.1.
- D-Glyceraldehyde + H2O + NAD+ → (R)-Glycerate + 2 H+ + NADH in the cytosol. D-Glyceraldehyde dehydrogenase (EC 1.2.1.3), encoded by WP_011664158.1 or WP_011665304.1.

Redox Metabolism
- Hydrogen peroxide + Methanol → Formaldehyde + 2 H2O in the cytosol. Peroxidase (multiple substrates) (EC 1.11.1.7), encoded by WP_011661706.1.
- Formaldehyde + H2O + NAD+ → Formate + 2 H+ + NADH in the cytosol. Aldehyde dehydrogenase  formaldehyde  NAD (EC 1.2.1.46), encoded by WP_011663510.1 or WP_041799415.1.

Tryptophan metabolism
- H2O + NAD+ + Indole 3 acetaldehyde → 2 H+ + NADH + Indole 3 acetate in the cytosol. Aldehyde dehydrogenase (indole-3-acetaldehyde, NAD) (EC 1.2.1.3), encoded by WP_011665304.1.
- 2-Oxoglutarate + L-Tryptophan ⇌ L-Glutamate + Indolepyruvate in the cytosol. Tryptophan transaminase (EC 2.6.1.27), encoded by WP_011665277.1.

Ubiquinone Biosynthesis
- 2-Demethylmenaquinone 8 + S-Adenosyl-L-methionine + H+ → S-Adenosyl-L-homocysteine + Menaquinol 8 in the cytosol. S-adenosylmethione:2-demthylmenaquinone methyltransferase (menaquinone 8), encoded by WP_011664448.1.

Urea cycle/amino group metabolism
- L-Arginine + H2O → Ornithine + Urea in the cytosol. Arginase (EC 3.5.3.1), encoded by WP_011664093.1.

Cellulose Metabolism
- Phosphate + Cellobiose ⇌ D-Glucose 1-phosphate + D-Glucose in the cytosol. Cellobiose phosphorylase (EC 2.4.1.20), encoded by WP_011665049.1.
- 124 H2O + Celluose (n=500 repeating units, beta-1,4 glc) → 125 Cellulose (n=4 repeating units) in the extracellular space. Endoglucanase (beta-1,4 glc) (extracellular), encoded by WP_041799484.1.

Other Amino Acid Metabolism
- Choline + NAD+ → Betaine aldehyde + H+ + NADH in the cytosol. Choline dehydrogenase (EC 1.1.1.1), encoded by WP_011663253.1 or WP_011665305.1 or WP_041800957.1.

Putative Transporters
- Cyanate [extracellular space] + H+ [extracellular space] → Cyanate [cytosol] + H+ [cytosol]. Cyanate transport via proton symport, no gene assigned.
- D-Galactarate [extracellular space] + H+ [extracellular space] ⇌ D-Galactarate [cytosol] + H+ [cytosol]. D-galactarte transport via proton symport, reversible, no gene assigned.

Purine metabolism
- ATP + Deoxyadenosine → ADP + DAMP + H+ in the cytosol. Deoxyadenosine kinase (EC 2.7.1.76), no gene assigned.
- ATP + Deoxyguanosine → ADP + DGMP + H+ in the cytosol. Deoxyguanosine kinase (EC 2.7.1.113, 2.7.1.145, 2.7.1.74), no gene assigned.

Pyrimidine metabolism
- DCMP + H+ + H2O ⇌ DUMP + Ammonium in the cytosol. DCMP deaminase (EC 3.5.4.12), no gene assigned.

Folate biosynthesis
- Dihydroneopterin → Glycolaldehyde + 2 Amino 4 hydroxy 6 hydroxymethyl 7 8 dihydropteridine in the cytosol. Dihydroneopterin aldolase, no gene assigned.
- 4-Aminobenzoate + 2 Amino 4 hydroxy 6 hydroxymethyl 7 8 dihydropteridine → Dihydropteroate + H2O in the cytosol. Dihydropteroate synthase, encoded by WP_011663290.1.

Phenylacetyl-CoA pathway
- CoA + 2 H2O + 1,2-Dihydroxy-1,2-dihydrophenylacetyl-CoA → (3S)-3-Hydroxyadipyl-CoA + Acetyl-CoA + H+ + H2 in the cytosol. 1,2-Dihydroxy-1,2-dihydrophenylacetyl-CoA Hydratase/Isomerase/Ketothiolase complex, encoded by WP_011665218.1 and WP_041799459.1 and WP_041800313.1.

Riboflavin metabolism
- GTP + 3 H2O → Formate + 2 H+ + Diphosphate + 2 5 Diamino 6 hydroxy 4 5 phosphoribosylamino pyrimidine in the cytosol. GTP cyclohydrolase II, encoded by WP_011665740.1.
- H+ + H2O + 2 5 Diamino 6 hydroxy 4 5 phosphoribosylamino pyrimidine → 5-Amino-6-(5'-phosphoribosylamino)uracil + Ammonium in the cytosol. Diaminohydroxyphosphoribosylaminopyrimidine deaminase, encoded by WP_011664224.1.

Fatty acid synthesis
- 3 H+ + Malonyl-[acyl-carrier protein] + 2 NADPH + Octadecanoyl-ACP (n-C18:0ACP) → Acyl carrier protein + CO2 + H2O + 2 NADP+ + Eicosanoyl-ACP (n-C20:0) in the cytosol. Fatty acid biosynthesis (n-C20:0), no gene assigned.

Methane metabolism
- Formate + NAD+ → CO2 + NADH in the cytosol. Formate dehydrogenase (EC 1.2.1.2), encoded by (WP_011665047.1 and WP_011666021.1) or (WP_011666020.1 and WP_011666022.1 and WP_011666023.1 and WP_041801055.1).

Respiratory chain
- NADP+ + Reduced ferredoxin ⇌ H+ + NADPH + Oxidized ferredoxin in the cytosol. FRDO (EC 1.18.1.2), no gene assigned.

One carbon pool by folate
- 5,6,7,8-Tetrahydrofolate + S Aminomethyldihydrolipoylprotein → 5,10-Methylenetetrahydrofolate + Ammonium + Dihydrolipolprotein in the cytosol. Glycine cleavage complex (EC 2.1.2.10), no gene assigned.

Glutamate metabolism
- ATP + L-Glutamate + Ammonium → ADP + L-Glutamine + H+ + Phosphate in the cytosol. Glutamine synthetase (EC 6.3.1.2), encoded by WP_011663922.1.
- 2-Oxoglutarate + L-Glutamine + H+ + NADPH → 2 L-Glutamate + NADP+ in the cytosol. Glutamate synthase (NADPH) (EC 1.4.1.13), encoded by WP_011662132.1 and WP_041799429.1.

Glyoxylate and dicarboxylate metabolism
- Glycolate + O2 → Glyoxylate + Hydrogen peroxide in the cytosol. Glycolate oxidase (EC 1.1.3.15), encoded by WP_011666066.1 and WP_011666067.1 and WP_011666068.1.
- Glyoxylate + H2O + NAD+ → 2 H+ + NADH + Oxalate in the cytosol. Glyoxylate oxidase, encoded by WP_011664158.1.

Glyoxylate Metabolism
- Glyoxylate + H+ + NADH → Glycolate + NAD+ in the cytosol. Glycolate dehydrogenase (NAD) (EC 1.1.1.79), encoded by WP_011661560.1.
- Glyoxylate + H+ + NADPH → Glycolate + NADP+ in the cytosol. Glycolate dehydrogenase (NADP) (EC 1.1.1.79), encoded by WP_011661560.1.

Calvin cycle/Pentose phosphate pathway
- (R)-S-Lactoylglutathione ⇌ Reduced glutathione + Methylglyoxal in the cytosol. Glyoxalase I; Ni-dependent (EC 4.4.1.5), encoded by WP_011664334.1.
- ATP + D-Ribulose 5-phosphate → ADP + H+ + D-Ribulose 1,5-bisphosphate in the cytosol. Phosphoribulokinase (EC 2.7.1.19), no gene assigned.

Glutathione metabolism
- 2 Reduced glutathione + Hydrogen peroxide → Oxidized glutathione + 2 H2O in the cytosol. Glutathione peridoxase (EC 1.11.1.9), encoded by WP_011665099.1.

Butanoate metabolism
- CO2 + H2O ⇌ H+ + Bicarbonate in the cytosol. HCO3 equilibration reaction (EC 4.2.1.1), encoded by WP_011661794.1 (can also be spontaneous).

Terpenoid backbone biosynthesis
- Hydroxymethylglutaryl CoA → Acetoacetate + Acetyl-CoA in the cytosol. Hydroxymethylglutaryl-CoA lyase (EC 4.1.3.4), encoded by WP_011664324.1.

Channel-type facilitator
- Potassium [cytosol] + H+ [extracellular space] → H+ [cytosol] + Potassium [extracellular space]. Potassium transport out via proton antiport, encoded by WP_011665259.1 or WP_011665260.1 or WP_011665262.1 or WP_011665264.1.

Anaplerotic Pathway
- Menaquinol 8 + 2 Pyruvate + Dihydrolipoyl carrier protein LarG ⇌ 2 D-Lactate + Menaquinone 8 + Lipoyl carrier protein LarG in the cytosol. Lactate dehydrogenase, no gene assigned.

Starch and sucrose metabolism
- H2O + Maltose → 2 D-Glucose in the cytosol. Alpha glucosidase (EC 3.2.1.20), encoded by WP_011666238.1.

1 2 Propanediol Catabolism
- CoA + NAD+ + Propanal ⇌ H+ + NADH + Propanoyl-CoA in the cytosol. Methylmalonate-semialdehyde dehydrogenase (propanol) (EC 1.2.1.87), encoded by WP_011663803.1.

Inositol Metabolism
- CoA + Malonate semialdehyde + NAD+ → Acetyl-CoA + CO2 + NADH in the cytosol. Methylmalonate-semialdehyde dehydrogenase (malonic semialdehyde) (EC 1.2.1.27), encoded by WP_011663803.1.

Other
- H+ + Ammonia ⇌ Ammonium in the cytosol. Ammomnium proton dissociation, spontaneous (no gene).

Biomass and maintenance functions
- ATP + H2O → ADP + H+ + Phosphate in the cytosol. Nucleoside-triphosphatase (ATP) (EC 3.6.4.9), encoded by WP_011661802.1 or WP_011665877.1 or WP_011666073.1.
- ATP + H2O → ADP + H+ + Phosphate in the cytosol. ATP maintenance requirement (EC 3.6.1.15, 3.6.1.3, 3.6.1.5), spontaneous (no gene).

Gluconeogenesis
- H+ + Pyruvate + Lipoamide → CO2 + S-Acetyldihydrolipoamide in the cytosol. Pyruvate dehydrogenase (lipoamide) (EC 1.2.4.1), encoded by WP_011664034.1.
- CoA + S-Acetyldihydrolipoamide ⇌ Acetyl-CoA + Dihydrolipoamide in the cytosol. Pyruvate dehydrogenase (dihydrolipoamide) reversible (EC 2.3.1.12), no gene assigned.

Phenylalanine metabolism
- H2 + O2 + Phenylacetyl-CoA → 1,2-Dihydroxy-1,2-dihydrophenylacetyl-CoA in the cytosol. Phenylacetyl-CoA oxygenase/reductase, no gene assigned.

Respiration
- ATP + Diphosphate → ADP + Inorganic triphosphate in the cytosol. Polyphosphate kinase, encoded by WP_011663630.1 or WP_041800883.1.
- ATP + Phosphate → ADP + Diphosphate in the cytosol. Polyphosphate kinase, encoded by WP_011663630.1.

Nucleotides and nucleic acids
- ATP + N2-Formyl-N1-(5-phospho-D-ribosyl)glycinamide + L-Glutamine + H2O → ADP + 2-(Formamido)-N1-(5-phospho-D-ribosyl)acetamidine + L-Glutamate + 2 H+ + Phosphate in the cytosol. Phosphoribosylformylglycinamidine synthase (EC 6.3.5.3), encoded by WP_011663043.1 and WP_011663045.1 and WP_041800495.1.

Vitamin B6 metabolism
- O2 + Pyridoxine → Hydrogen peroxide + Pyridoxal in the cytosol. Pyridoxine oxidase (EC 1.4.3.5), encoded by WP_011665969.1.

Pyridoxine Metabolism
- 2 Hydrogen peroxide + Pyridoxamine → 2 H2O + Ammonium + 0.5 O2 + Pyridoxal in the cytosol. Pyridoxal oxidase (EC 1.4.3.5), encoded by WP_011665969.1.

Carbon fixation
- O2 + D-Ribulose 1,5-bisphosphate → 2-Phosphoglycolate + 3-Phospho-D-glycerate + 2 H+ in the cytosol. Ribulose-bisphosphate carboxylase (EC 4.1.1.39), encoded by WP_011662799.1 and WP_011662800.1.

Secondary transporters
- H+ [extracellular space] + D-Sorbitol [extracellular space] → H+ [cytosol] + D-Sorbitol [cytosol]. D sorbitol transport in via proton symport, no gene assigned.

Alanine, aspartate and glutamate metabolism
- Pyruvate + L-Serine ⇌ L-Alanine + Hydroxypyruvate in the cytosol. Serine-pyruvate aminotransferase (EC 2.6.1.51), encoded by WP_011662344.1.

Oxidoreduction of electron transfer metabolites
- H+ + NADPH + Succinyl-CoA ⇌ CoA + NADP+ + Succinic semialdehyde in the cytosol. Succinyl-coA reductase (NADPH) (EC 1.2.1.76), encoded by WP_011661675.1.

SUCC transport
- ATP [cytosol] + H2O [cytosol] + Succinate [extracellular space] → ADP [cytosol] + H+ [cytosol] + Phosphate [cytosol] + Succinate [cytosol]. Succinate transport via ABC system, encoded by WP_011664290.1.

SUC transport
- ATP [cytosol] + H2O [cytosol] + Sucrose [extracellular space] → ADP [cytosol] + H+ [cytosol] + Phosphate [cytosol] + Sucrose [cytosol]. Sucrose transport in via ABC transport, no gene assigned.

Lipopolysaccharide biosynthesis
- DTDP-L-rhamnose + NADP+ ⇌ DTDP-4-dehydro-6-deoxy-L-mannose + H+ + NADPH in the cytosol. DTDP-4-dehydrorhamnose reductase (EC 1.1.1.133), no gene assigned.

Cofactor and Prosthetic Group Metabolism
- Hydrogen peroxide + Reduced thioredoxin → 2 H2O + Oxidized thioredoxin in the cytosol. Hydrogen peroxide reductase (thioredoxin) (EC 1.11.1.16), encoded by (WP_011661863.1 and WP_011664388.1) or (WP_011661912.1 and WP_011664388.1).

ATP-driven transport
- ATP [cytosol] + H2O [cytosol] + L-Threonine [extracellular space] → ADP [cytosol] + H+ [cytosol] + Phosphate [cytosol] + L-Threonine [cytosol]. L-threonine transport via ABC system, encoded by (WP_011662828.1 and WP_011663083.1 and WP_011663084.1 and WP_011663085.1 and WP_011663086.1) or (WP_011665244.1 and WP_011665597.1 and WP_011665599.1 and WP_011665616.1 and WP_041800022.1).

UREA CYCLE
- 2 H+ + H2O + Urea → CO2 + 2 Ammonium in the cytosol. Urease (EC 3.5.1.5), encoded by (WP_011665128.1 and WP_011665130.1 and WP_011665131.1) or (WP_011663180.1 and WP_011665125.1 and WP_011665126.1 and WP_011665128.1 and WP_011665130.1 and WP_011665131.1 and WP_041800961.1).

Transport, ABC system
- ATP [cytosol] + H2O [cytosol] + Urea [periplasm] → ADP [cytosol] + H+ [cytosol] + Phosphate [cytosol] + Urea [cytosol]. Urea transport via ABC system (periplasm), encoded by WP_011665133.1 and WP_011665974.1 and WP_011665977.1 and WP_041800435.1 and WP_041801049.1.